Pyrimidine catabolism in Salmonella enterica subsp enterica serovar Typhimurium str STm2
Subsystem of AGORA2 Salmonella enterica subsp enterica serovar Typhimurium str STm2, a genome-scale metabolic model of Salmonella enterica subsp enterica serovar Typhimurium str STm2, version 2.01. It holds 16 reactions and 19 genes.

1. ATP:2-deoxy-5-hydroxymethylcytidine-5-diphosphate phosphotransferase
   2-Deoxy-5-hydroxymethylcytidine-5-diphosphate + ATP <=> 2-Deoxy-5-hydroxymethylcytidine-5-triphosphate + ADP  (cytosol)
   Genes: WP_000963846.1

2. Cytosine Deaminase, EC 3.5.4.1
   cytosine + H2O + H+ => Ammonium + uracil  (cytosol)
   Genes: B572_RS21405 or WP_001180690.1

3. Pyrimidine-Nucleoside Phosphorylase (Uracil), EC 2.4.2.2, 2.4.2.3
   phosphate + Uridine <=> alpha-D-Ribose 1-phosphate + uracil  (cytosol)
   Genes: B572_RS18630 or WP_000045169.1

4. dCTP aminohydrolase (dUMP-forming)
   dCTP + 2 H2O => dUMP + Ammonium + Diphosphate  (cytosol)
   Genes: WP_000553526.1 or B572_RS10030

5. 5-Nucleotidase (dUMP), EC 3.1.3.5, 3.1.3.89
   dUMP + H2O => Deoxyuridine + phosphate  (cytosol)
   Genes: (B572_RS05875 or B572_RS15525 or B572_RS01355) or B572_RS14385

6. Dihydropyrimidinase (5, 6-Dihydrouracil), EC 3.5.2.2
   5,6-dihydrouracil + H2O => N-carbamoyl-beta-alaninate + H+  (cytosol)
   Genes: B572_RS23145

7. Dihydropyrimidinase (Dihydrothymine), EC 3.5.2.2
   5,6-dihydrothymine + H2O => 3-Ureidoisobutyrate + H+  (cytosol)
   Genes: B572_RS23145

8. DUTP Diphosphatase, EC 3.6.1.-, 3.6.1.23, 3.6.1.9
   dUTP + H2O => dUMP + H+ + Diphosphate  (cytosol)
   Genes: (B572_RS03565 or WP_000717792.1) or (B572_RS08420 or WP_001281933.1)

9. 5-Methylcytosine aminohydrolase, EC 3.5.4.1
   5-Methylcytosine + H2O + H+ => Ammonium + Thymine  (cytosol)
   Genes: B572_RS21405 or WP_001180690.1

10. Thymidine Phosphorylase, EC 2.4.2.2, 2.4.2.4
   phosphate + Thymidine <=> 2-Deoxy-D-ribose 1-phosphate + Thymine  (cytosol)
   Genes: B572_RS06215 or WP_000477838.1

11. 5-Nucleotidase (UMP), EC 3.1.3.5
   H2O + UMP => phosphate + Uridine  (cytosol)
   Genes: B572_RS05875 or B572_RS15525 or B572_RS01355

12. 5-Nucleotidase (dCMP), EC 3.1.3.5, 3.1.3.89
   dCMP + H2O => Deoxycytidine + phosphate  (cytosol)
   Genes: B572_RS05875 or B572_RS15525 or B572_RS01355

13. Deoxycytidine Deaminase, EC 3.5.4.5
   Deoxycytidine + H2O + H+ => Deoxyuridine + Ammonium  (cytosol)
   Genes: (B572_RS10030 or WP_000553526.1) or B572_RS01115

14. 5-Nucleotidase (CMP), EC 3.1.3.5, 3.1.3.91
   CMP + H2O => Cytidine + phosphate  (cytosol)
   Genes: B572_RS05875 or B572_RS01355 or B572_RS15525

15. Cytidine Deaminase, EC 3.5.4.5
   Cytidine + H2O + H+ => Ammonium + Uridine  (cytosol)
   Genes: (WP_000553526.1 or B572_RS10030) or B572_RS01115

16. 5-Nucleotidase (dTMP), EC 3.1.3.35, 3.1.3.5, 3.1.3.89
   dTMP + H2O => phosphate + Thymidine  (cytosol)
   Genes: B572_RS05875 or B572_RS15525 or B572_RS01355